Nucleotide excision repair - Aeromonas hydrophila subsp. hydrophila ATCC 7966
KEGG pathway aha03420
Organism: Aeromonas hydrophila subsp. hydrophila ATCC 7966 (Prokaryotes > Bacteria > other Gammaproteobacteria > Aeromonas)
Derived from the reference map by orthology, which does not show that the pathway is active here.
Class: Genetic Information Processing > Replication and repair

Genes:
  mfd (AHA_2003): transcription-repair coupling factor [K03723; EC 5.6.2.4]
  uvrA (AHA_3955): excinuclease ABC, A subunit [K03701]
  uvrB (AHA_2448): excinuclease ABC, B subunit [K03702]
  uvrC (AHA_2773): excinuclease ABC, C subunit [K03703]
  uvrD (AHA_0220): DNA helicase II [K03657; EC 5.6.2.4]
  polA (AHA_0196): DNA polymerase I [K02335; EC 2.7.7.7]
  ligA (AHA_1229): DNA ligase, NAD-dependent [K01972; EC 6.5.1.2]
